De Novo Triacylglycerol Biosynthesis TG(i-24:0/i-17:0/17:0) (SMP0043124, PW044028)

Organism: Homo sapiens
Category: Metabolic

Description:
A triglyceride (TG, triacylglycerol, TAG, or triacylglyceride) is an ester derived from glycerol and three fatty acids. Triglycerides are the main constituents of body fat in humans and other animals, as well as vegetable fat. They are also present in the blood to enable the bidirectional transference of adipose fat and blood glucose from the liver, and are a major component of human skin oils. (Wikipedia) De novo biosynthesis of triglycerides is also known as the phosphatidic acid pathway, and it is mainly associated with the liver and adipose tissue. All membrane-localized enzymes are coloured dark green in the image. First, dihydroxyacetone phosphate (or glycerone phosphate) from glycolysis is used by the cytosolic enzyme glycerol-3-phosphate dehydrogenase [NAD(+)] to synthesize sn-glycerol 3-phosphate. Second, the mitochondrial outer membrane enzyme glycerol-3-phosphate acyltransferase esterifies an acyl-group to the sn-1 position of sn-glycerol 3-phosphate to form 1-acyl-sn-glycerol 3-phosphate (lysophosphatidic acid or LPA). The next three steps are localized to the endoplasmic reticulum membrane. The enzyme 1-acyl-sn-glycerol-3-phosphate acyltransferase converts LPA into phosphatidic acid (1,2-diacyl-sn-glycerol 3-phosphate) by esterifying an acyl-group to the sn-2 position of the glycerol backbone. Next, magnesium-dependent phosphatidate phosphatase catalyzes the conversion of phosphatidic acid into diacylglycerol. Last, the enzyme diacylglycerol O-acyltransferase synthesizes triacylglycerol from diacylglycerol and a fatty acyl-CoA.

Reactions:
1. NADH + Dihydroxyacetone phosphate + Hydrogen Ion => NAD + Glycerol 3-phosphate; catalyst: Glycerol-3-phosphate dehydrogenase [NAD(+)], cytoplasmic (GPD1)
2. Isotetracosanoyl-CoA + Glycerol 3-phosphate => Coenzyme A + LPA(i-24:0/0:0); catalyst: Glycerol-3-phosphate acyltransferase 1, mitochondrial (GPAM)
3. Isoheptadecanoyl-CoA + LPA(i-24:0/0:0) => Coenzyme A + PA(i-24:0/i-17:0); catalyst: 1-acyl-sn-glycerol-3-phosphate acyltransferase alpha (AGPAT1)
4. Water + PA(i-24:0/i-17:0) => DG(i-24:0/i-17:0/0:0) + Phosphate; catalyst: Phosphatidate phosphatase LPIN1 (LPIN1)
5. Heptadecanoyl-CoA + DG(i-24:0/i-17:0/0:0) => Coenzyme A + TG(i-24:0/i-17:0/17:0); catalyst: Diacylglycerol O-acyltransferase 1 (DGAT1)

Linked pathways:
Glycolysis via Dihydroxyacetone phosphate

Proteins:
Glycerol-3-phosphate acyltransferase 1, mitochondrial (GPAM, Q9HCL2); Glycerol-3-phosphate dehydrogenase [NAD(+)], cytoplasmic (GPD1, P21695); 1-acyl-sn-glycerol-3-phosphate acyltransferase alpha (AGPAT1, Q99943); Diacylglycerol O-acyltransferase 1 (DGAT1, O75907); Phosphatidate phosphatase LPIN1 (LPIN1, Q14693)

Metabolites:
Coenzyme A; DG(i-24:0/i-17:0/0:0); Dihydroxyacetone phosphate; Glycerol 3-phosphate; Heptadecanoyl-CoA; Hydrogen Ion; Isoheptadecanoyl-CoA; Isotetracosanoyl-CoA; LPA(i-24:0/0:0); NAD; NADH; PA(i-24:0/i-17:0); Phosphate; TG(i-24:0/i-17:0/17:0); Water

References:
PMID 18238778, PMID 21873652, PMID 16214399, PMID 8944226, PMID 24549054, PMID 7772607, PMID 14702039, PMID 17974005